Fatty acid degradation in Spirochaeta caldaria (strain ATCC 51460 / DSM 7334 / H1)
Subsystem of Path2Models BMID000000141946, a genome-scale metabolic model of Spirochaeta caldaria (strain ATCC 51460 / DSM 7334 / H1). It holds 3 reactions and 8 genes.
The model assigns no subsystems; reactions are grouped by the KEGG pathway of their KEGG reaction, so a group may be only a fragment of its pathway. Arrows are two-way because the pipeline did not curate directions.

reaction | equation | compartment | EC | gene rule | PMID
Palmitate:CoA ligase (AMP-forming) | diphosphate(3-) + AMP + palmitoyl-CoA <-> palmitate + CoA + ATP | intracellular | 6.2.1.12, 6.2.1.3 | Spica_0294 or Spica_2330 or Spica_2779 or Spica_2857 | -
primary_alcohol:NAD+ oxidoreductase | H(+) + NADH(2-) + aldehyde <-> NAD(+) + a primary alcohol | intracellular | 1.1.1.1, 1.1.1.71 | Spica_0014 or MetaCyc_GHIK_74_MONOMER or MetaCyc_GHIK_2145_MONOMER | -
Aldehyde:NAD+ oxidoreductase | H2O + aldehyde + NAD(+) <-> 2 H(+) + NADH(2-) + fatty acid anion | intracellular | 1.2.1.3, 1.2.1.5 | MetaCyc_GHIK_2586_MONOMER | -